Tryptophan metabolism in Streptococcus agalactiae FSL S3 170
Subsystem of AGORA2 Streptococcus agalactiae FSL S3 170, a genome-scale metabolic model of Streptococcus agalactiae FSL S3 170, version 2.01. It holds 6 reactions and 4 genes.

reaction | equation | compartment | EC | gene rule | PMID
5-Hydroxy-L-Tryptophan Decarboxy-Lyase | 5-hydroxy-L-tryptophan + proton → Carbon dioxide + Serotonin | cytosol | 4.1.1.28 | WP_000019272.1 or SAG0034_RS14360 | -
5-Hydroxykynurenamine Decarboxy-Lyase | 5-hydroxykynurenine + proton → 5-Hydroxykynurenamine + Carbon dioxide | cytosol | 4.1.1.28 | WP_000019272.1 or SAG0034_RS14360 | -
Acetyl Coenzyme A C-Acetyltransferase | 2 Acetyl-CoA ⇌ Acetoacetyl-CoA + Coenzyme A | cytosol | 2.3.1.9 | - | -
5-(2-Formylethyl)-4,6-dihydroxypicolinate: NADP+ Oxidoreductase | 5-(beta-Formylethyl)-4,6-dihydroxypicolinate + Water + Nicotinamide adenine dinucleotide phosphate ⇌ 5-(beta-Carboxyethyl)-4,6-dihydroxypicolinate + 2 proton + Nicotinamide adenine dinucleotide phosphate - reduced | cytosol | - | WP_000542446.1 or SAG0034_RS21245 | -
5-(2-Formylethyl)-4,6-dihydroxypicolinate: NAD+ Oxidoreductase | 5-(beta-Formylethyl)-4,6-dihydroxypicolinate + Water + Nicotinamide adenine dinucleotide ⇌ 5-(beta-Carboxyethyl)-4,6-dihydroxypicolinate + 2 proton + Nicotinamide adenine dinucleotide - reduced | cytosol | - | SAG0034_RS21245 or WP_000542446.1 | -
L-Tryptophan Decarboxy-Lyase | proton + L-tryptophan → Carbon dioxide + Tryptamine | cytosol | 4.1.1.28 | SAG0034_RS14360 or WP_000019272.1 | -